One subsystem of Acinetobacter_baumannii_ATCC_17978_SEED_model (yw595/SEED), a genome-scale metabolic model of Acinetobacter baumannii ATCC 17978: 3 reactions and 8 genes.

- NAD + Glycerol <-> NADH + H+ + D-Glyceraldehyde in the cytosol. Glycerol:NAD+ oxidoreductase (EC 1.1.1.2), encoded by (peg.2163) or (peg.2210) or (peg.3543).
- H2O + NAD + D-Glyceraldehyde <-> NADH + 2 H+ + Glycerate in the cytosol. D-Glyceraldehyde:NAD+ oxidoreductase (EC 1.2.1.3), encoded by (peg.1123) or (peg.2213) or (peg.449) or (peg.983).
- ATP + Glycerate <-> ADP + 3-Phosphoglycerate in the cytosol. ATP:(R)-glycerate 3-phosphotransferase (EC 2.7.1.31), encoded by peg.2745.

Subsystem: Glycerolipid and Glycerophospholipid Metabolism in Bacteria